# Cardiolipin Biosynthesis CL(20:5(5Z,8Z,11Z,14Z,17Z)/22:6(4Z,7Z,10Z,13Z,16Z,19Z)/22:5(4Z,7Z,10Z,13Z,16Z)/18:4(6Z,9Z,12Z,15Z)) (SMP0344230)

Organism: Mus musculus
Category: Metabolite Pathway / Metabolic

## Description
Cardiolipin (CL) is an important component of the inner mitochondrial membrane where it constitutes about 20% of the total lipid composition. It is essential for the optimal function of numerous enzymes that are involved in mitochondrial energy metabolism (Wikipedia). Cardiolipin biosynthesis occurs mainly in the mitochondria, but there also exists an alternative synthesis route for CDP-diacylglycerol that takes place in the endoplasmic reticulum. This second route may supplement this pathway. All membrane-localized enzymes are coloured dark green in the image. First, dihydroxyacetone phosphate (or glycerone phosphate) from glycolysis is used by the cytosolic enzyme glycerol-3-phosphate dehydrogenase [NAD(+)] to synthesize sn-glycerol 3-phosphate. Second, the mitochondrial outer membrane enzyme glycerol-3-phosphate acyltransferase esterifies an acyl-group to the sn-1 position of sn-glycerol 3-phosphate to form 1-acyl-sn-glycerol 3-phosphate (lysophosphatidic acid or LPA). Third, the enzyme 1-acyl-sn-glycerol-3-phosphate acyltransferase converts LPA into phosphatidic acid (PA or 1,2-diacyl-sn-glycerol 3-phosphate) by esterifying an acyl-group to the sn-2 position of the glycerol backbone. PA is then transferred to the inner mitochondrial membrane to continue cardiolipin synthesis. Fourth, magnesium-dependent phosphatidate cytidylyltransferase catalyzes the conversion of PA into CDP-diacylglycerol. Fifth, CDP-diacylglycerol--glycerol-3-phosphate 3-phosphatidyltransferase synthesizes phosphatidylglycerophosphate (PGP). Sixth, phosphatidylglycerophosphatase and protein-tyrosine phosphatase dephosphorylates PGP to form phosphatidylglycerol (PG). Last, cardiolipin synthase catalyzes the synthesis of cardiolipin by transferring a phosphatidyl group from a second CDP-diacylglycerol to PG. It requires a divalent metal cation cofactor.

## Reactions among these elements
1. Dihydroxyacetone phosphate + NADH => Glycerol 3-phosphate + NAD; catalysed by Glycerol-3-phosphate dehydrogenase [NAD(+)], cytoplasmic (Gpd1)
2. Eicosapentaenoyl-CoA + Glycerol 3-phosphate => Coenzyme A + LysoPA(20:5(5Z,8Z,11Z,14Z,17Z)/0:0); catalysed by Glycerol-3-phosphate acyltransferase (Gpam)
3. LysoPA(20:5(5Z,8Z,11Z,14Z,17Z)/0:0) + Docosahexaenoyl-CoA => Coenzyme A + PA(20:5(5Z,8Z,11Z,14Z,17Z)/22:6(4Z,7Z,10Z,13Z,16Z,19Z)); catalysed by 1-Acyl-sn-glycerol-3-phosphate acyltransferase epsilon

## Proteins
Glycerol-3-phosphate dehydrogenase [NAD(+)], cytoplasmic (Gpd1, P13707); Glycerol-3-phosphate dehydrogenase [NAD(+)], cytoplasmic (Gpd1, Q5DTS5); 1-Acyl-sn-glycerol-3-phosphate acyltransferase epsilon (Agpat5, Q9D1E8); 1-acyl-sn-glycerol-3-phosphate acyltransferase epsilon (Agpat5, Q8CGN6); Phosphatidate cytidylyltransferase 2 (Cds2, Q99L43); Phosphatidate cytidylyltransferase 2 (Cds2, Q6NSU1); CDP-diacylglycerol--glycerol-3-phosphate 3-phosphatidyltransferase, mitochondrial (Pgs1, Q8BHF7); CDP-diacylglycerol--glycerol-3-phosphate 3-phosphatidyltransferase, mitochondrial (Pgs1, Q8R4R7); Phosphatidylglycerophosphatase and protein-tyrosine phosphatase 1 (Ptpmt1, Q66GT5); Phosphatidylglycerophosphatase and protein-tyrosine phosphatase 1 (Ptpmt1, Q9D622); Glycerol-3-phosphate acyltransferase; Cardiolipin synthase

## Genes in the diagram
Gpam, Crls1

## Metabolites
Coenzyme A; Cytidine monophosphate; Cytidine triphosphate; Dihydroxyacetone phosphate; Docosahexaenoyl-CoA; Eicosapentaenoyl-CoA; Glycerol 3-phosphate; Hydrogen Ion; LysoPA(20:5(5Z,8Z,11Z,14Z,17Z)/0:0); NAD; NADH; PA(20:5(5Z,8Z,11Z,14Z,17Z)/22:6(4Z,7Z,10Z,13Z,16Z,19Z)); PG(16:0/16:0); Phosphate; Pyrophosphate; Water

## References
PMID 3027100, PMID 3755721, PMID 3015943, PMID 1721057, PMID 16682971, PMID 16141072